Amino sugar and nucleotide sugar metabolism in Faecalibacterium sp. UBA1360
Subsystem of 1946503.0 (lanl/friendlyNets), a genome-scale metabolic model of Faecalibacterium sp. UBA1360. It holds 11 reactions and 10 genes.
The model file names no subsystems; reactions are grouped by the subsystem or pathway that their identifiers have in BiGG, VMH, KEGG or MetaCyc, so a group may be only a fragment of its pathway.

1. N-Acetylneuraminate pyruvate-lyase (N-acetyl-D-mannosamine-forming) (rxn01322_c0), EC 2.7.1.59, 4.1.3.3, 4.2.1.66
   Neu5Ac ⇌ N-Acetyl-D-mannosamine + Pyruvate  (cytosol)
   Genes: WP_118529074.1

2. N-Acetyl-D-glucosamine-6-phosphate amidohydrolase (rxn01484_c0), EC 3.5.1.25
   N-Acetyl-D-glucosamine 6-phosphate + H2O ⇌ Acetate + D-Glucosamine phosphate  (cytosol)
   Genes: WP_097777211.1

3. D-glucosamine-6-phosphate aminohydrolase (ketol isomerizing) (rxn00552_c0), EC 3.5.99.6
   H2O + D-Glucosamine phosphate → NH3 + D-fructose-6-phosphate  (cytosol)
   Genes: WP_118528426.1

4. D-Glucosamine 1-phosphate 1,6-phosphomutase (rxn01485_c0), EC 5.4.2.10
   D-Glucosamine1-phosphate ⇌ D-Glucosamine phosphate  (cytosol)
   Genes: WP_118526224.1 or WP_118527723.1

5. N-Acetyl-D-glucosamine 6-phosphate 2-epimerase (rxn01506_c0), EC 5.1.3.9
   N-Acetyl-D-glucosamine 6-phosphate ⇌ N-Acetylmannosamine 6-phosphate  (cytosol)
   Genes: WP_118529072.1

6. UDP-N-acetylmuramate:NADP+ oxidoreductase (rxn02285_c0), EC 1.1.1.158, 1.3.1.98
   NADP + UDP-MurNAc ⇌ UDP-N-acetylglucosamine enolpyruvate + NADPH + H+  (cytosol)
   Genes: WP_118527334.1

7. Acetyl-CoA:D-glucosamine-1-phosphate N-acetyltransferase (rxn03638_c0), EC 2.3.1.157
   D-Glucosamine1-phosphate + Acetyl-CoA → N-Acetyl-D-glucosamine1-phosphate + CoA + H+  (cytosol)
   Genes: WP_118526623.1 and WP_118526623.1

8. UTP:N-acetyl-alpha-D-glucosamine-1-phosphate uridylyltransferase (rxn00293_c0), EC 2.7.7.23
   UTP + N-Acetyl-D-glucosamine1-phosphate → PPi + UDP-N-acetylglucosamine  (cytosol)
   Genes: WP_118526623.1 and WP_118526623.1

9. Phosphoenolpyruvate:UDP-N-acetyl-D-glucosamine 1-carboxyvinyl-transferase (rxn00461_c0), EC 2.5.1.7
   UDP-N-acetylglucosamine + Phosphoenolpyruvate → Phosphate + UDP-N-acetylglucosamine enolpyruvate  (cytosol)
   Genes: WP_118526352.1 or WP_242959267.1

10. UDP-N-acetyl-D-glucosamine 4-epimerase (rxn00295_c0), EC 5.1.3.2, 5.1.3.7
   UDP-N-acetylglucosamine → UDP-N-acetyl-D-galactosamine  (cytosol)

11. UDP-N-acetyl-D-glucosamine 2-epimerase (rxn00297_c0), EC 5.1.3.14
   UDP-N-acetylglucosamine → UDP-N-acetyl-D-mannosamine  (cytosol)